Glycolysis / Gluconeogenesis - Roseateles sp. L2-2
KEGG pathway rog00010
Organism: Roseateles sp. L2-2 (Prokaryotes > Bacteria > Betaproteobacteria > Roseateles)
Projected from a reference pathway through KEGG orthologs, so not all of it need apply to this organism.
Only part of this genome's gene assignments is listed here.
Class: Metabolism > Carbohydrate metabolism

## Gluconeogenesis, oxaloacetate => fructose-6P (module M00003, complete in this genome)
(1) Oxaloacetate => Phosphoenolpyruvate. Reaction R00431 or R00726 or R00341.
(2) Phosphoenolpyruvate <=> 2-Phospho-D-glycerate. 2-Phospho-D-glycerate <=> Phosphoenolpyruvate + H2O (R00658, EC 4.2.1.11). Catalysed by enolase 1/2/3: eno (ACQZ13_19850).
(3) 2-Phospho-D-glycerate <=> 3-Phospho-D-glycerate (R01518, EC 5.4.2.11). Catalysed by 2,3-bisphosphoglycerate-dependent phosphoglycerate mutase: gpmA (ACQZ13_25310).
(4) 3-Phospho-D-glycerate <=> 3-Phospho-D-glyceroyl phosphate. Reaction R01512.
(5) 3-Phospho-D-glyceroyl phosphate <=> D-Glyceraldehyde 3-phosphate. D-Glyceraldehyde 3-phosphate + Orthophosphate + NAD+ <=> 3-Phospho-D-glyceroyl phosphate + NADH + H+ (R01061, EC 1.2.1.12). Catalysed by glyceraldehyde 3-phosphate dehydrogenase (phosphorylating): gap (ACQZ13_27315).
(6) D-Glyceraldehyde 3-phosphate <=> Glycerone phosphate (R01015, EC 5.3.1.1). Catalysed by triosephosphate isomerase (TIM): tpiA (ACQZ13_17885).
(7) Glycerone phosphate + D-Glyceraldehyde 3-phosphate <=> D-Fructose 1,6-bisphosphate. D-Fructose 1,6-bisphosphate <=> Glycerone phosphate + D-Glyceraldehyde 3-phosphate (R01068, EC 4.1.2.13). Catalysed by fructose-bisphosphate aldolase, class II: fba (ACQZ13_03600).
(8) D-Fructose 1,6-bisphosphate => D-Fructose 6-phosphate. D-Fructose 1,6-bisphosphate + H2O <=> D-Fructose 6-phosphate + Orthophosphate (R00762, EC 3.1.3.11). Catalysed by fructose-1,6-bisphosphatase I: ACQZ13_23210.

## Pyruvate oxidation, pyruvate => acetyl-CoA (module M00307, complete in this genome)
(1) Pyruvate + Thiamin diphosphate => 2-(alpha-Hydroxyethyl)thiamine diphosphate. Pyruvate + Thiamin diphosphate <=> 2-(alpha-Hydroxyethyl)thiamine diphosphate + CO2 (R00014, EC 1.2.4.1). Catalysed by pyruvate dehydrogenase E1 component: aceE (ACQZ13_22690).
(2) 2-(alpha-Hydroxyethyl)thiamine diphosphate + Enzyme N6-(lipoyl)lysine <=> [Dihydrolipoyllysine-residue acetyltransferase] S-acetyldihydrolipoyllysine + Thiamin diphosphate (R03270, EC 1.2.4.1). Catalysed by pyruvate dehydrogenase E1 component: aceE.
(3) [Dihydrolipoyllysine-residue acetyltransferase] S-acetyldihydrolipoyllysine <=> Acetyl-CoA + Enzyme N6-(dihydrolipoyl)lysine. Acetyl-CoA + Enzyme N6-(dihydrolipoyl)lysine <=> CoA + [Dihydrolipoyllysine-residue acetyltransferase] S-acetyldihydrolipoyllysine (R02569, EC 2.3.1.12). Catalysed by pyruvate dehydrogenase E2 component (dihydrolipoyllysine-residue acetyltransferase): aceF (ACQZ13_22685).
Alternative to steps 1-3: Pyruvate => Acetyl-CoA. Pyruvate + CoA + NAD+ <=> Acetyl-CoA + CO2 + NADH + H+ (R00209, EC 1.2.1.104). Catalysed by pyruvate dehydrogenase E1 component: aceE; dihydrolipoyl dehydrogenase: lpdA (ACQZ13_09700), lpdA (ACQZ13_22680); pyruvate dehydrogenase E2 component (dihydrolipoyllysine-residue acetyltransferase): aceF.
(4) Enzyme N6-(dihydrolipoyl)lysine <=> Enzyme N6-(lipoyl)lysine. Enzyme N6-(dihydrolipoyl)lysine + NAD+ <=> Enzyme N6-(lipoyl)lysine + NADH + H+ (R07618, EC 1.8.1.4). Catalysed by dihydrolipoyl dehydrogenase: lpdA.

## Glycolysis (Embden-Meyerhof pathway), glucose => pyruvate (module M00001, partly present)
(1) alpha-D-Glucose => alpha-D-Glucose 6-phosphate. ATP + alpha-D-Glucose <=> ADP + alpha-D-Glucose 6-phosphate (R01786, EC 2.7.1.2). Catalysed by glucokinase: ACQZ13_20640.
(2) alpha-D-Glucose 6-phosphate <=> D-Fructose 6-phosphate (R13199, EC 5.3.1.9). Catalysed by glucose-6-phosphate isomerase: pgi (ACQZ13_25775).
(3) D-Fructose 6-phosphate => D-Fructose 1,6-bisphosphate. Reaction R00756 or R05805.
(4) D-Fructose 1,6-bisphosphate <=> Glycerone phosphate + D-Glyceraldehyde 3-phosphate. Reaction R01068 (fba), as in step 7 of module M00003.
(5) Glycerone phosphate <=> D-Glyceraldehyde 3-phosphate. Reaction R01015 (tpiA), as in step 6 of module M00003.
(6) D-Glyceraldehyde 3-phosphate <=> 3-Phospho-D-glyceroyl phosphate. Reaction R01061 (gap), as in step 5 of module M00003.
(7) 3-Phospho-D-glyceroyl phosphate <=> 3-Phospho-D-glycerate. Reaction R01512.
(8) 3-Phospho-D-glycerate <=> 2-Phospho-D-glycerate. Reaction R01518 (gpmA), as in step 3 of module M00003.
(9) 2-Phospho-D-glycerate <=> Phosphoenolpyruvate. Reaction R00658 (eno), as in step 2 of module M00003.
(10) Phosphoenolpyruvate => Pyruvate. ATP + Pyruvate <=> ADP + Phosphoenolpyruvate (R00200, EC 2.7.1.40). Catalysed by pyruvate kinase: pyk (ACQZ13_03585).

## Further reactions
beta-D-Glucose => beta-D-Glucose 6-phosphate. ATP + beta-D-Glucose <=> ADP + beta-D-Glucose 6-phosphate (R01600, EC 2.7.1.2). Catalysed by glucokinase: ACQZ13_20640.
alpha-D-Glucose 6-phosphate <=> beta-D-Glucose 6-phosphate (R02739, EC 5.3.1.9). Catalysed by glucose-6-phosphate isomerase: pgi.
alpha-D-Glucose 6-phosphate <=> beta-D-Fructose 6-phosphate (R02740, EC 5.3.1.9). Catalysed by glucose-6-phosphate isomerase: pgi.
Acetaldehyde <=> Acetate. Acetaldehyde + NADP+ + H2O <=> Acetate + NADPH + H+ (R00711, EC 1.2.1.-). Catalysed by aldehyde dehydrogenase: adh (ACQZ13_02990).

## Modules complete in this genome
Glycolysis, core module involving three-carbon compounds (M00002)
Gluconeogenesis, oxaloacetate => fructose-6P (M00003)
Pyruvate oxidation, pyruvate => acetyl-CoA (M00307)
